One subsystem of KBase model GCF_000763535.1, a genome-scale metabolic model of Vibrio coralliilyticus: 5 reactions and 11 genes.
The model file names no subsystems; reactions are grouped by the subsystem or pathway that their identifiers have in BiGG, VMH, KEGG or MetaCyc, so a group may be only a fragment of its pathway.

1. gamma-L-Glutamyl-L-cysteine:glycine ligase (ADP-forming), EC 6.3.2.3
   ATP + Glycine + gamma-Glutamylcysteine => ADP + Phosphate + GSH + H+  (cytosol)
   Genes: JV59_RS25110 and JV59_RS01045
   KEGG R00497

2. glutathione gamma-glutamylaminopeptidase, EC 2.3.2.2, 3.4.19.13
   H2O + GSH <=> L-Glutamate + Cys-Gly  (cytosol)
   Genes: JV59_RS15830
   KEGG R00494

3. L-Glutamate:L-cysteine gamma-ligase (ADP-forming), EC 6.3.2.2
   ATP + L-Glutamate + L-Cysteine => ADP + Phosphate + H+ + gamma-Glutamylcysteine  (cytosol)
   Genes: JV59_RS13110
   KEGG R00894

4. L-cysteinylglycine dipeptidase, EC 3.4.11.1, 3.4.11.2, 3.4.11.23
   H2O + Cys-Gly <=> Glycine + L-Cysteine  (cytosol)
   Genes: (JV59_RS02465 and JV59_RS22540) or JV59_RS13220 or JV59_RS07520 or JV59_RS02380 or JV59_RS12340
   KEGG R00899

5. glutathione:NADP+ oxidoreductase, EC 1.6.4.2, 1.8.1.7
   NADP + 2 GSH <=> NADPH + H+ + Oxidized glutathione  (cytosol)
   Genes: JV59_RS15780
   KEGG R00115

Genes: JV59_RS25110, JV59_RS01045, JV59_RS13110, JV59_RS02465, JV59_RS22540, JV59_RS13220, JV59_RS07520, JV59_RS02380, JV59_RS12340, JV59_RS15830, JV59_RS15780

Subsystem: Glutathione metabolism